# De Novo Triacylglycerol Biosynthesis TG(a-25:0/22:0/18:0) (PW148585)

Organism: Mus musculus
Category: Metabolic
Propagated by homology from PW039965

## Description
A triglyceride (TG, triacylglycerol, TAG, or triacylglyceride) is an ester derived from glycerol and three fatty acids. Triglycerides are the main constituents of body fat in humans and other animals, as well as vegetable fat. They are also present in the blood to enable the bidirectional transference of adipose fat and blood glucose from the liver, and are a major component of human skin oils. (Wikipedia) De novo biosynthesis of triglycerides is also known as the phosphatidic acid pathway, and it is mainly associated with the liver and adipose tissue. All membrane-localized enzymes are coloured dark green in the image. First, dihydroxyacetone phosphate (or glycerone phosphate) from glycolysis is used by the cytosolic enzyme glycerol-3-phosphate dehydrogenase [NAD(+)] to synthesize sn-glycerol 3-phosphate. Second, the mitochondrial outer membrane enzyme glycerol-3-phosphate acyltransferase esterifies an acyl-group to the sn-1 position of sn-glycerol 3-phosphate to form 1-acyl-sn-glycerol 3-phosphate (lysophosphatidic acid or LPA). The next three steps are localized to the endoplasmic reticulum membrane. The enzyme 1-acyl-sn-glycerol-3-phosphate acyltransferase converts LPA into phosphatidic acid (1,2-diacyl-sn-glycerol 3-phosphate) by esterifying an acyl-group to the sn-2 position of the glycerol backbone. Next, magnesium-dependent phosphatidate phosphatase catalyzes the conversion of phosphatidic acid into diacylglycerol. Last, the enzyme diacylglycerol O-acyltransferase synthesizes triacylglycerol from diacylglycerol and a fatty acyl-CoA.

## Reactions among these elements
1. Dihydroxyacetone phosphate + NADH => Glycerol 3-phosphate + NAD; enzyme: Glycerol-3-phosphate dehydrogenase [NAD(+)], cytoplasmic (Gpd1)
2. Anteisopentacosanoyl-CoA + Glycerol 3-phosphate => Coenzyme A + LysoPA(a-25:0/0:0); enzyme: Glycerol-3-phosphate acyltransferase (Gpam)
3. LysoPA(a-25:0/0:0) + Docosanoyl-CoA => Coenzyme A + PA(a-25:0/22:0); enzyme: 1-Acyl-sn-glycerol-3-phosphate acyltransferase
4. PA(a-25:0/22:0) + Water => DG(a-25:0/22:0/0:0) + Phosphate; enzyme: Phosphatidate phosphatase
5. DG(a-25:0/22:0/0:0) + Stearoyl-CoA => TG(a-25:0/22:0/18:0) + Coenzyme A; enzyme: Diacylglycerol O-acyltransferase

## Proteins
Glycerol-3-phosphate dehydrogenase [NAD(+)], cytoplasmic (Gpd1, P13707)

## Metabolites
Anteisopentacosanoyl-CoA; Coenzyme A; DG(a-25:0/22:0/0:0); Dihydroxyacetone phosphate; Docosanoyl-CoA; Glycerol 3-phosphate; Hydrogen Ion; LysoPA(a-25:0/0:0); NAD; NADH; PA(a-25:0/22:0); Phosphate; Stearoyl-CoA; TG(a-25:0/22:0/18:0); Water